One subsystem of AGORA2 Streptococcus mutans ATCC 25175, a genome-scale metabolic model of Streptococcus mutans ATCC 25175, version 2.01: 19 reactions.

1. oxidoreductase, EC 1.14.13.-
   2-Octaprenyl-3-methyl-6-methoxy-1,4-benzoquinone + NADPH + O2 => H2O + NADP+ + 2-Octaprenyl-3-methyl-5-hydroxy-6-methoxy-1,4-benzoquinone  (cytosol)

2. 3-demethylubiquinone-9 3-o-methyltransferase, EC 2.1.1.64
   S-Adenosyl-L-methionine + 2-Octaprenyl-3-methyl-5-hydroxy-6-methoxy-1,4-benzoquinone <=> S-Adenosyl-L-homocysteine + Ubiquinone-8  (cytosol)

3. S-adenosylmethione:2-demthylmenaquinone methyltransferase (menaquinone 8)
   2-Demethylmenaquinone 8 + S-Adenosyl-L-methionine <=> S-Adenosyl-L-homocysteine + H+ + Menaquinone 8  (cytosol)

4. Chorismate pyruvate lyase, EC 4.1.3.40
   chorismate => 4-hydroxybenzoate + Pyruvate  (cytosol)

5. Hydroxybenzoate octaprenyltransferase, EC 2.5.1.39
   4-hydroxybenzoate + all-trans-Octaprenyl diphosphate => 3-Octaprenyl-4-hydroxybenzoate + Diphosphate  (cytosol)

6. Octaprenyl-hydroxybenzoate decarboxylase, EC 4.1.1.-
   3-Octaprenyl-4-hydroxybenzoate + H+ => 2-Octaprenylphenol + CO2  (cytosol)

7. 2-Octaprenylphenol hydroxylase (anaerobic)
   2-Octaprenylphenol + 2 ATP + 3 H2O + NAD+ => 2-Octaprenyl-6-hydroxyphenol + 2 ADP + 3 H+ + NADH + 2 phosphate  (cytosol)

8. 2-octaprenyl-6-hydroxyphenol methylase, EC 2.1.1.222, 2.1.1.64
   2-Octaprenyl-6-hydroxyphenol + S-Adenosyl-L-methionine => 2-Octaprenyl-6-methoxyphenol + S-Adenosyl-L-homocysteine + H+  (cytosol)

9. 2-octaprenyl-6-methoxyphenol hydroxylase, EC 1.14.13.-
   2-Octaprenyl-6-methoxyphenol + O2 => 2-Octaprenyl-6-methoxy-1,4-benzoquinone + H2O  (cytosol)

10. 2-octaprenyl-6-methoxyphenol hydroxylase (anaerobic), EC 1.14.13.-
   2-Octaprenyl-6-methoxyphenol + 2 ATP + 3 H2O + NAD+ => 2-Octaprenyl-6-methoxy-1,4-benzoquinol + 2 ADP + 3 H+ + NADH + 2 phosphate  (cytosol)

11. 2-Octaprenyl-6-methoxy-benzoquinol methylase, EC 2.1.1.201
   2-Octaprenyl-6-methoxy-1,4-benzoquinol + S-Adenosyl-L-methionine => 2-Octaprenyl-3-methyl-6-methoxy- 1,4-benzoquinol + S-Adenosyl-L-homocysteine + H+  (cytosol)

12. 2-Octaprenyl-3-methyl-6-methoxy-1,4-benzoquinol hydroxylase (anaerobic), EC 1.14.13.-
   2-Octaprenyl-3-methyl-6-methoxy- 1,4-benzoquinol + 2 ATP + 3 H2O + NAD+ => 2-Octaprenyl-3-methyl-5-hydroxy-6-methoxy-1,4-benzoquinol + 2 ADP + 3 H+ + NADH + 2 phosphate  (cytosol)

13. 3-Dimethylubiquinonol 3-methyltransferase, EC 2.1.1.64
   2-Octaprenyl-3-methyl-5-hydroxy-6-methoxy-1,4-benzoquinol + S-Adenosyl-L-methionine => S-Adenosyl-L-homocysteine + H+ + Ubiquinol-8  (cytosol)

14. Isochorismate Synthase
   chorismate => Isochorismate  (cytosol)

15. 2-succinyl-6-hydroxy-2,4-cyclohexadiene-1-carboxylate synthase, EC 4.2.99.20
   Isochorismate + Succinic semialdehyde => 2-Succinyl-6-hydroxy-2,4-cyclohexadiene-1-carboxylate + Pyruvate  (cytosol)

16. O-succinylbenzoate-CoA synthase, EC 4.2.1.-
   2-Succinyl-6-hydroxy-2,4-cyclohexadiene-1-carboxylate => H2O + o-Succinylbenzoate  (cytosol)

17. o-succinylbenzoate-CoA ligase, EC 6.2.1.26
   ATP + CoA + o-Succinylbenzoate => AMP + Diphosphate + O-Succinylbenzoyl-CoA  (cytosol)

18. naphthoate synthase, EC 4.1.3.36
   O-Succinylbenzoyl-CoA => CoA + 1,4-Dihydroxy-2-naphthoate  (cytosol)

19. 1,4-dihydroxy-2-naphthoate octaprenyltransferase, EC 2.5.1.74
   1,4-Dihydroxy-2-naphthoate + H+ + all-trans-Octaprenyl diphosphate => 2-Demethylmenaquinol 8 + CO2 + Diphosphate  (cytosol)

Subsystem: Ubiquinone and other terpenoid-quinone biosynthesis